Cardiolipin Biosynthesis CL(i-13:0/i-12:0/i-12:0/i-12:0) (SMP0056998, PW057919)

Organism: Homo sapiens
Category: Disease

Summary
Cardiolipin (CL) is an important component of the inner mitochondrial membrane where it constitutes about 20% of the total lipid composition. It is essential for the optimal function of numerous enzymes that are involved in mitochondrial energy metabolism. (Wikipedia) Cardiolipin biosynthesis occurs mainly in the mitochondria, but there also exists an alternative synthesis route for CDP-diacylglycerol that takes place in the endoplasmic reticulum. This second route may supplement this pathway. All membrane-localized enzymes are coloured dark green in the image. First, dihydroxyacetone phosphate (or glycerone phosphate) from glycolysis is used by the cytosolic enzyme glycerol-3-phosphate dehydrogenase [NAD(+)] to synthesize sn-glycerol 3-phosphate. Second, the mitochondrial outer membrane enzyme glycerol-3-phosphate acyltransferase esterifies an acyl-group to the sn-1 position of sn-glycerol 3-phosphate to form 1-acyl-sn-glycerol 3-phosphate (lysophosphatidic acid or LPA). Third, the enzyme 1-acyl-sn-glycerol-3-phosphate acyltransferase converts LPA into phosphatidic acid (PA or 1,2-diacyl-sn-glycerol 3-phosphate) by esterifying an acyl-group to the sn-2 position of the glycerol backbone. PA is then transferred to the inner mitochondrial membrane to continue cardiolipin synthesis. Fourth, magnesium-dependent phosphatidate cytidylyltransferase catalyzes the conversion of PA into CDP-diacylglycerol. Fifth, CDP-diacylglycerol--glycerol-3-phosphate 3-phosphatidyltransferase synthesizes phosphatidylglycerophosphate (PGP). Sixth, phosphatidylglycerophosphatase and protein-tyrosine phosphatase dephosphorylates PGP to form phosphatidylglycerol (PG). Last, cardiolipin synthase catalyzes the synthesis of cardiolipin by transferring a phosphatidyl group from a second CDP-diacylglycerol to PG. It requires a divalent metal cation cofactor. Newly synthesized cardiolipins undergo remodeling, a process carried out by the enzyme tafazzin. A mutated tafazzin gene disrupts this post-synthetic remodeling and causes Barth syndrome (BTHS), an X-linked human disease (PMID: 16973164). BTHS patients seem to lack acyl specificity and consequently, many potential cardiolipin species can exist (PMID: 16226238).

Reactions and transport
1. NADH + Dihydroxyacetone phosphate + Hydrogen Ion => NAD + Glycerol 3-phosphate; catalyst: Glycerol-3-phosphate dehydrogenase [NAD(+)], cytoplasmic (GPD1)
2. Isotridecanoyl-CoA + Glycerol 3-phosphate => Coenzyme A + LPA(i-13:0/0:0); catalyst: Glycerol-3-phosphate acyltransferase 1, mitochondrial (GPAM)
3. LPA(i-13:0/0:0) + Isododecanoyl-CoA => Coenzyme A + PA(i-13:0/i-12:0); catalyst: 1-acyl-sn-glycerol-3-phosphate acyltransferase epsilon (AGPAT5)
4. Cytidine triphosphate + PA(i-13:0/i-12:0) => CDP-DG(i-13:0/i-12:0) + Pyrophosphate; catalyst: Phosphatidate cytidylyltransferase 2 (CDS2); EC 2.7.7.41
5. CDP-DG(i-13:0/i-12:0) + Glycerol 3-phosphate => Cytidine monophosphate + PGP(i-13:0/i-12:0); catalyst: CDP-diacylglycerol--glycerol-3-phosphate 3-phosphatidyltransferase, mitochondrial (PGS1); EC 2.7.8.5
6. Water + PGP(i-13:0/i-12:0) => PG(i-13:0/i-12:0) + Phosphate; catalyst: Phosphatidylglycerophosphatase and protein-tyrosine phosphatase 1 (PTPMT1)
7. PG(i-13:0/i-12:0) + CDP-DG(i-12:0/i-12:0) => Cytidine monophosphate + CL(i-13:0/i-12:0/i-12:0/i-12:0); catalyst: Cardiolipin synthase (CRLS1)

Linked pathways
Glycolysis via Dihydroxyacetone phosphate

Proteins
Phosphatidate cytidylyltransferase 2 (CDS2, O95674); Cardiolipin synthase (CRLS1, Q9UJA2); CDP-diacylglycerol--glycerol-3-phosphate 3-phosphatidyltransferase, mitochondrial (PGS1, Q32NB8); Glycerol-3-phosphate acyltransferase 1, mitochondrial (GPAM, Q9HCL2); Glycerol-3-phosphate dehydrogenase [NAD(+)], cytoplasmic (GPD1, P21695); Phosphatidylglycerophosphatase and protein-tyrosine phosphatase 1 (PTPMT1, Q8WUK0); 1-acyl-sn-glycerol-3-phosphate acyltransferase epsilon (AGPAT5, Q9NUQ2)

Metabolites
CDP-DG(i-12:0/i-12:0); CDP-DG(i-13:0/i-12:0); CL(i-13:0/i-12:0/i-12:0/i-12:0); Coenzyme A; Cytidine monophosphate; Cytidine triphosphate; Dihydroxyacetone phosphate; Glycerol 3-phosphate; Hydrogen Ion; Isododecanoyl-CoA; Isotridecanoyl-CoA; LPA(i-13:0/0:0); NAD; NADH; PA(i-13:0/i-12:0); PG(i-13:0/i-12:0); PGP(i-13:0/i-12:0); Phosphate; Pyrophosphate; Water

References
PMID 16678169, PMID 21173190, PMID 22409430, PMID 18238778, PMID 16460752, PMID 24549054, PMID 7772607, PMID 14702039, PMID 17974005